Butanoate metabolism in Bacteroides sp.
Subsystem of Bacteroides sp. 3_2_5 (cgj-tang/MAMBO_MCMC_run), a genome-scale metabolic model of Bacteroides sp.. It holds 3 reactions and 5 genes.
The model file names no subsystems; reactions are grouped by the subsystem or pathway that their identifiers have in BiGG, VMH, KEGG or MetaCyc, so a group may be only a fragment of its pathway.

reaction | equation | compartment | EC | gene rule | PMID
acetoin dehydrogenase complex | (R)-Acetoin + CoA + NAD+ <=> acetaldehyde + Acetyl-CoA + H+ + NADH | cytosol | 2.3.1.190 | 0000000.0.peg.80 [g52] and 0000000.0.peg.81 [g53] and 0000000.0.peg.83 [g54] | -
Butyrate kinase, reversible | ATP + butyrate <=> ADP + Butanoyl phosphate | cytosol | 2.7.2.7 | 0000000.0.peg.3470 [g171] | -
Phosphate butyryltransferase (EC 2.3.1.19) | Butanoyl-CoA + phosphate <=> Butanoyl phosphate + CoA | cytosol | 2.3.1.19 | 0000000.0.peg.3469 [g541] | -